49319.0 (lanl/friendlyNets): Phenylalanine metabolism
Organism: Rubrobacter xylanophilus
8 reactions and 17 genes.
The model file names no subsystems; reactions are grouped by the subsystem or pathway that their identifiers have in BiGG, VMH, KEGG or MetaCyc, so a group may be only a fragment of its pathway.

1. 2-phenylacetamide amidohydrolase (rxn01843_c0), EC 3.5.1.4
   2-Phenylacetamide + H2O + H+ <=> PACT + NH3  (cytosol)
   Genes: WP_143528879.1 or WP_143526827.1

2. Phenylacetaldehyde:NAD+ oxidoreductase (rxn01840_c0), EC 1.2.1.39, 1.2.1.5
   alpha-Tolualdehyde + H2O + NAD <=> NADH + H+ + PACT  (cytosol)
   Genes: WP_143527270.1

3. acetaldehyde:NAD+ oxidoreductase (CoA-acetylating) (rxn00171_c0), EC 1.2.1.10
   Acetaldehyde + NAD + CoA <=> NADH + Acetyl-CoA + H+  (cytosol)
   Genes: WP_244299951.1 or WP_244299877.1 or WP_197735428.1 or WP_143528251.1 or WP_143527300.1

4. L-phenylalanine carboxy-lyase (phenylethylamine-forming) (rxn00497_c0), EC 4.1.1.28, 4.1.1.53
   L-Phenylalanine + H+ => Phenethylamine + CO2  (cytosol)
   Genes: WP_143526618.1

5. (3S)-3-hydroxyacyl-CoA hydro-lyase (rxn04751_c0), EC 4.2.1.17
   5-Carboxy-2-pentenoyl-CoA + H2O <=> H+ + (3S)-3-Hydroxyadipyl-CoA  (cytosol)
   Genes: WP_143527269.1

6. (S)-3-hydroxyacyl-CoA:NAD+ oxidoreductase (rxn04750_c0), EC 1.1.1.157, 1.1.1.35
   (3S)-3-Hydroxyadipyl-CoA + NAD + 4 H+ <=> NADH + 3-Oxoadipyl-CoA  (cytosol)
   Genes: WP_143527850.1 or WP_143527279.1

7. L-Phenylalanine:2-oxoglutarate aminotransferase (rxn00493_c0), EC 2.6.1.1, 2.6.1.5, 2.6.1.57
   2-Oxoglutarate + L-Phenylalanine <=> L-Glutamate + Phenylpyruvate  (cytosol)
   Genes: (WP_172620907.1 and WP_172620907.1) or WP_143527627.1

8. phenylacetyl-CoA:oxygen oxidoreductase (1,2-epoxidizing) (rxn16679_c0), EC 1.14.13.149
   Phenylacetyl-CoA + NADPH + O2 + H+ => 2-(1,2-Epoxy-1,2-dihydrophenyl)acetyl-CoA + H2O + NADP  (cytosol)
   Genes: WP_143527276.1 or WP_143527272.1 or WP_143527275.1

Genes: WP_143528879.1, WP_143526827.1, WP_244299951.1, WP_244299877.1, WP_197735428.1, WP_143528251.1, WP_143527300.1, WP_143526618.1, WP_143527850.1, WP_143527279.1, WP_143527270.1, WP_143527269.1, WP_172620907.1, WP_143527627.1, WP_143527276.1, WP_143527272.1, WP_143527275.1